# Cardiolipin Biosynthesis CL(18:1(9Z)/22:6(4Z,7Z,10Z,13Z,16Z,19Z)/22:5(7Z,10Z,13Z,16Z,19Z)/18:4(6Z,9Z,12Z,15Z)) (SMP0216400, PW218093)

Organism: Homo sapiens
Category: Metabolite Pathway / Metabolic

## Reactions among these elements
1. Dihydroxyacetone phosphate + NADH => Glycerol 3-phosphate + NAD; enzyme: Glycerol-3-phosphate dehydrogenase [NAD(+)], cytoplasmic (GPD1)
2. Oleoyl-CoA + Glycerol 3-phosphate => Coenzyme A + LysoPA(18:1(9Z)/0:0); enzyme: Glycerol-3-phosphate acyltransferase (GPAM), glycerol-3-phosphate acyltransferase
3. LysoPA(18:1(9Z)/0:0) + Docosahexaenoyl-CoA => PA(18:1(9Z)/22:6(4Z,7Z,10Z,13Z,16Z,19Z)) + Coenzyme A; enzyme: 1-Acyl-sn-glycerol-3-phosphate acyltransferase epsilon (AGPAT5)
4. Cytidine triphosphate + PA(18:1(9Z)/22:6(4Z,7Z,10Z,13Z,16Z,19Z)) => Pyrophosphate + CDP-DG(18:1(9Z)/22:6(4Z,7Z,10Z,13Z,16Z,19Z)); enzyme: Phosphatidate cytidylyltransferase 2 (CDS2)
5. CDP-DG(18:1(9Z)/22:6(4Z,7Z,10Z,13Z,16Z,19Z)) + Glycerol 3-phosphate => PGP(18:1(9Z)/22:6(4Z,7Z,10Z,13Z,16Z,19Z)) + Cytidine monophosphate; enzyme: CDP-diacylglycerol--glycerol-3-phosphate 3-phosphatidyltransferase, mitochondrial (PGS1)

## Proteins
Glycerol-3-phosphate dehydrogenase [NAD(+)], cytoplasmic (GPD1, P21695); 1-Acyl-sn-glycerol-3-phosphate acyltransferase epsilon (AGPAT5, Q9NUQ2); Phosphatidate cytidylyltransferase 2 (CDS2, O95674); CDP-diacylglycerol--glycerol-3-phosphate 3-phosphatidyltransferase, mitochondrial (PGS1, Q32NB8); Phosphatidylglycerophosphatase and protein-tyrosine phosphatase 1 (PTPMT1, Q8WUK0); Cardiolipin synthase (CRLS1, Q9UJA2); Glycerol-3-phosphate acyltransferase

## Genes in the diagram
GPAM

## Metabolites
CDP-DG(18:1(9Z)/22:6(4Z,7Z,10Z,13Z,16Z,19Z)); Coenzyme A; Cytidine monophosphate; Cytidine triphosphate; Dihydroxyacetone phosphate; Docosahexaenoyl-CoA; Glycerol 3-phosphate; Hydrogen Ion; LysoPA(18:1(9Z)/0:0); NAD; NADH; Oleoyl-CoA; PA(18:1(9Z)/22:6(4Z,7Z,10Z,13Z,16Z,19Z)); PG(16:0/16:0); PGP(18:1(9Z)/22:6(4Z,7Z,10Z,13Z,16Z,19Z)); Phosphate; Pyrophosphate; Water

## Description
Cardiolipin (CL) is an important component of the inner mitochondrial membrane where it constitutes about 20% of the total lipid composition. It is essential for the optimal function of numerous enzymes that are involved in mitochondrial energy metabolism (Wikipedia). Cardiolipin biosynthesis occurs mainly in the mitochondria, but there also exists an alternative synthesis route for CDP-diacylglycerol that takes place in the endoplasmic reticulum. This second route may supplement this pathway. All membrane-localized enzymes are coloured dark green in the image. First, dihydroxyacetone phosphate (or glycerone phosphate) from glycolysis is used by the cytosolic enzyme glycerol-3-phosphate dehydrogenase [NAD(+)] to synthesize sn-glycerol 3-phosphate. Second, the mitochondrial outer membrane enzyme glycerol-3-phosphate acyltransferase esterifies an acyl-group to the sn-1 position of sn-glycerol 3-phosphate to form 1-acyl-sn-glycerol 3-phosphate (lysophosphatidic acid or LPA). Third, the enzyme 1-acyl-sn-glycerol-3-phosphate acyltransferase converts LPA into phosphatidic acid (PA or 1,2-diacyl-sn-glycerol 3-phosphate) by esterifying an acyl-group to the sn-2 position of the glycerol backbone. PA is then transferred to the inner mitochondrial membrane to continue cardiolipin synthesis. Fourth, magnesium-dependent phosphatidate cytidylyltransferase catalyzes the conversion of PA into CDP-diacylglycerol. Fifth, CDP-diacylglycerol--glycerol-3-phosphate 3-phosphatidyltransferase synthesizes phosphatidylglycerophosphate (PGP). Sixth, phosphatidylglycerophosphatase and protein-tyrosine phosphatase dephosphorylates PGP to form phosphatidylglycerol (PG). Last, cardiolipin synthase catalyzes the synthesis of cardiolipin by transferring a phosphatidyl group from a second CDP-diacylglycerol to PG. It requires a divalent metal cation cofactor.

## References
PMID 16678169, PMID 21173190, PMID 22409430, PMID 16460752, PMID 24549054, PMID 7772607, PMID 14702039, PMID 17974005